AGORA2 Acinetobacter baumannii ABNIH26: Aminosugar metabolism
Organism: Acinetobacter baumannii ABNIH26
7 reactions and 10 genes.

1. Glutamine-Fructose-6-Phosphate Transaminase, EC 2.6.1.16
   D-Fructose 6-phosphate + L-glutamine => D-Glucosamine 6-phosphate + L-glutamate  (cytosol)
   Genes: 1224166.3.3362.peg
   MetaNetX MNXR100107

2. UDP-N-Acetylglucosamine Diphosphorylase, EC 2.7.7.23
   N-Acetyl-D-glucosamine 1-phosphate + proton + UTP => Diphosphate + UDP-N-acetyl-alpha-D-glucosamine(2-)  (cytosol)
   Genes: 1224166.3.3363_5_4.peg
   MetaNetX MNXR105033

3. UDP-N-acetylglucosamine 2-epimerase, EC 5.1.3.14
   UDP-N-acetyl-alpha-D-glucosamine(2-) <=> UDP-N-acetyl-D-mannosamine  (cytosol)
   Genes: ABNIH26_RS33195 or ABNIH26_RS20410
   MetaNetX MNXR55976

4. UDP-N-acetyl-D-glucosamine 2-epimerase (Hydrolysis), EC 3.2.1.183, 5.1.3.14, 5.1.3.7
   Water + UDP-N-acetyl-alpha-D-glucosamine(2-) <=> N-acetyl-D-mannosamine + proton + UDP  (cytosol)
   Genes: ABNIH26_RS33195 or ABNIH26_RS20410
   KEGG R00414; MetaNetX MNXR105025

5. UDP-N-Acetylglucosamine 4-Epimerase, EC 5.1.3.7
   UDP-N-acetyl-alpha-D-glucosamine(2-) <=> UDP-N-acetyl-D-galactosamine(2-)  (cytosol)
   Genes: ABNIH26_RS24380 or ABNIH26_RS20450 or ABNIH26_RS20420 or ABNIH26_RS20380
   MetaNetX MNXR55978

6. UDP-N-acetylglucosamine acyltransferase, EC 2.3.1.129
   (R)-3-Hydroxytetradecanoyl-[acyl-carrier protein] + UDP-N-acetyl-alpha-D-glucosamine(2-) <=> acyl carrier protein + UDP-3-O-(3-hydroxytetradecanoyl)-N-acetylglucosamine  (cytosol)
   Genes: ABNIH26_RS24505
   MetaNetX MNXR38095

7. UDP-N-acetylglucosamine 1-carboxyvinyltransferase (EC 2.5.1.7)
   Phosphoenolpyruvate + UDP-N-acetyl-alpha-D-glucosamine(2-) <=> hydrogenphosphate + UDP-N-acetyl-3-O-(1-carboxyvinyl)-D-glucosamine  (cytosol)
   Genes: ABNIH26_RS31110
   MetaNetX MNXR55980

Genes: 1224166.3.3362.peg, ABNIH26_RS33195, ABNIH26_RS20410, ABNIH26_RS24380, ABNIH26_RS20450, ABNIH26_RS20420, ABNIH26_RS20380, ABNIH26_RS24505, ABNIH26_RS31110, 1224166.3.3363_5_4.peg